Exchange reaction in Komagataella pastoris
Subsystem of Pichia pastoris genome-scale metabolic model (pkocabas80/iPichia2), a genome-scale metabolic model of Komagataella pastoris. It holds 1 reaction.

Boundary reactions, extracellular space, enters the system: d-glucose.